One subsystem of KBase model GCF_000023585.1, a genome-scale metabolic model of Paenibacillus sp. JDR-2: 63 reactions and 56 genes.
The model file names no subsystems; reactions are grouped by the subsystem or pathway that their identifiers have in BiGG, VMH, KEGG or MetaCyc, so a group may be only a fragment of its pathway.

- ATP + CMP + H+ <=> ADP + CDP in the cytosol. ATP:CMP phosphotransferase (EC 2.7.4.14, 2.7.4.25), encoded by PJDR2_RS12120.
- CDP + trdrd => H2O + dCDP + trdox in the cytosol. 2'-Deoxycytidine diphosphate:oxidized-thioredoxin 2'-oxidoreductase (EC 1.17.4.1), encoded by PJDR2_RS20220 and PJDR2_RS20225 and PJDR2_RS20230.
- ATP + dCDP <=> ADP + dCTP in the cytosol. ATP:dCDP phosphotransferase (EC 2.7.4.6), encoded by PJDR2_RS12265 and PJDR2_RS06380 and PJDR2_RS26360.
- dCTP + Cytidine <=> CMP + H+ + dCDP in the cytosol. dCTP:cytidine 5'-phosphotransferase (EC 2.7.1.48), encoded by PJDR2_RS09705.
- ATP + H+ + dCMP <=> ADP + dCDP in the cytosol. ATP:dCMP phosphotransferase (EC 2.7.4.14, 2.7.4.25), encoded by PJDR2_RS12120.
- Uridine + dCTP <=> H+ + UMP + dCDP in the cytosol. dCTP:uridine 5'-phosphotransferase (EC 2.7.1.48), encoded by PJDR2_RS09705.
- dATP + Uridine <=> H+ + UMP + dADP in the cytosol. dATP:uridine 5'-phosphotransferase (EC 2.7.1.48), encoded by PJDR2_RS09705.
- Uridine + TTP <=> H+ + UMP + dTDP in the cytosol. dTTP:uridine 5'-phosphotransferase (EC 2.7.1.48), encoded by PJDR2_RS09705.
- H2O + UMP => Phosphate + Uridine in the cytosol. Uridine 5'-monophosphate phosphohydrolase (EC 3.1.3.5), encoded by PJDR2_RS02340.
- UTP + Uridine <=> UDP + H+ + UMP in the cytosol. UTP:uridine 5'-phosphotransferase (EC 2.7.1.48), encoded by PJDR2_RS09705.
- dGTP + Uridine <=> H+ + UMP + dGDP in the cytosol. dGTP:uridine 5'-phosphotransferase (EC 2.7.1.48), encoded by PJDR2_RS09705.
- GTP + Uridine <=> GDP + H+ + UMP in the cytosol. GTP:uridine 5'-phosphotransferase (EC 2.7.1.48), encoded by PJDR2_RS09705.
- ATP + Uridine <=> ADP + H+ + UMP in the cytosol. ATP:uridine 5'-phosphotransferase (EC 2.7.1.48), encoded by PJDR2_RS09705.
- Uridine + dUTP <=> H+ + UMP + dUDP in the cytosol. dUTP:uridine 5'-phosphotransferase (EC 2.7.1.48), encoded by PJDR2_RS09705.
- ITP + Uridine <=> H+ + IDP + UMP in the cytosol. ITP:uridine 5'-phosphotransferase (EC 2.7.1.48), encoded by PJDR2_RS09705.
- ITP + Cytidine <=> CMP + H+ + IDP in the cytosol. ITP:cytidine 5'-phosphotransferase (EC 2.7.1.48), encoded by PJDR2_RS12120.
- dUTP + Cytidine <=> CMP + H+ + dUDP in the cytosol. dUTP:cytidine 5'-phosphotransferase (EC 2.7.1.48), encoded by PJDR2_RS09705.
- ATP + dUDP <=> ADP + dUTP in the cytosol. ATP:dUDP phosphotransferase (EC 2.7.4.6), encoded by PJDR2_RS12265 and PJDR2_RS06380 and PJDR2_RS26360.
- H2O + dUTP => PPi + 2 H+ + dUMP in the cytosol. dUTP nucleotidohydrolase (EC 3.6.1.19, 3.6.1.23), encoded by PJDR2_RS17140.
- ATP + Deoxyuridine <=> ADP + H+ + dUMP in the cytosol. ATP:deoxyuridine 5'-phosphotransferase (EC 2.7.1.21), encoded by PJDR2_RS20240.
- H2O + dUMP => Phosphate + Deoxyuridine in the cytosol. 2'-Deoxyuridine 5'-monophosphate phosphohydrolase (EC 3.1.3.5), encoded by PJDR2_RS02340.
- Phosphate + Deoxyuridine <=> Uracil + deoxyribose-1-phosphate in the cytosol. deoxyuridine:orthophosphate 2-deoxy-D-ribosyltransferase (EC 2.4.2.1, 2.4.2.23, 2.4.2.3), encoded by PJDR2_RS11880 or PJDR2_RS11890.
- Uracil + ribose-5-phosphate => H2O + Pseudouridine 5'-phosphate in the cytosol. uracil hydro-lyase (adding D-ribose 5-phosphate;pseudouridine-5'-phosphate-forming) (EC 3.2.-.-, 4.2.1.70), encoded by (PJDR2_RS28430 and PJDR2_RS17170) or (PJDR2_RS19495 and PJDR2_RS11030 and PJDR2_RS12020 and PJDR2_RS22325 and PJDR2_RS07325).
- Uracil + PRPP => PPi + H+ + UMP in the cytosol. UMP:diphosphate phospho-alpha-D-ribosyltransferase (EC 2.4.2.9), encoded by PJDR2_RS19475 and PJDR2_RS29330.
- Phosphate + Uridine <=> Uracil + Ribose 1-phosphate in the cytosol. Uridine:phosphate alpha-D-ribosyltransferase (EC 2.4.2.2, 2.4.2.3), encoded by PJDR2_RS11890.
- NADP + Hydrouracil <=> NADPH + H+ + Uracil in the cytosol. 5,6-Dihydrouracil:NADP+ oxidoreductase (EC 1.3.1.2), encoded by PJDR2_RS23600.
- Phosphate + Cytidine <=> Cytosine + Ribose 1-phosphate in the cytosol. Cytidine:orthophosphate alpha-D-ribosyltransferase (EC 2.4.2.2), encoded by PJDR2_RS11890.
- H2O + H+ + Cytosine => NH3 + Uracil in the cytosol. Cytosine aminohydrolase (EC 3.5.4.1), encoded by PJDR2_RS30825 and PJDR2_RS16430 and PJDR2_RS30840 and PJDR2_RS16435 and PJDR2_RS18255 and PJDR2_RS18230.
- 5-10-Methylenetetrahydrofolate + dUMP => dTMP + Dihydrofolate in the cytosol. 5,10-Methylenetetrahydrofolate:dUMP C-methyltransferase (EC 2.1.1.45), encoded by PJDR2_RS13460.
- H2O + dTMP => Phosphate + Thymidine in the cytosol. Thymidylate 5'-phosphohydrolase (EC 3.1.3.35, 3.1.3.5), encoded by PJDR2_RS02340.
- ATP + Thymidine <=> ADP + H+ + dTMP in the cytosol. ATP:thymidine 5'-phosphotransferase (EC 2.7.1.21), encoded by PJDR2_RS20240.
- ATP + H+ + dTMP <=> ADP + dTDP in the cytosol. ATP:dTMP phosphotransferase (EC 2.7.4.12, 2.7.4.13, 2.7.4.9), encoded by PJDR2_RS00090.
- TTP + Cytidine <=> CMP + H+ + dTDP in the cytosol. dTTP:cytidine 5'-phosphotransferase (EC 2.7.1.48), encoded by PJDR2_RS09705.
- ATP + dTDP <=> ADP + TTP in the cytosol. ATP:dTDP phosphotransferase (EC 2.7.4.6), encoded by PJDR2_RS12265 and PJDR2_RS26360 and PJDR2_RS06380.
- dGTP + Cytidine <=> CMP + H+ + dGDP in the cytosol. dGTP:cytidine 5'-phosphotransferase (EC 2.7.1.48), encoded by PJDR2_RS09705.
- H2O + H+ + Cytidine <=> NH3 + Uridine in the cytosol. Cytidine aminohydrolase (EC 3.5.4.5), encoded by PJDR2_RS11390.
- dATP + Cytidine <=> CMP + H+ + dADP in the cytosol. dATP:cytidine 5'-phosphotransferase (EC 2.7.1.48), encoded by PJDR2_RS09705.
- NADPH + H+ + trdox <=> NADP + trdrd in the cytosol. NADPH:oxidized-thioredoxin oxidoreductase (EC 1.6.4.5, 1.8.1.9), encoded by PJDR2_RS00940 and PJDR2_RS04055 and PJDR2_RS29725 and PJDR2_RS02030 and PJDR2_RS30150 and PJDR2_RS15035 and PJDR2_RS16390 and PJDR2_RS13565 and PJDR2_RS05965 and PJDR2_RS24305.
- UDP + trdrd => H2O + dUDP + trdox in the cytosol. 2'-Deoxyuridine 5'-diphosphate:oxidized-thioredoxin 2'-oxidoreductase (EC 1.17.4.1), encoded by PJDR2_RS20220 and PJDR2_RS20225 and PJDR2_RS20230.
- ATP + CDP <=> ADP + CTP in the cytosol. ATP:CDP phosphotransferase (EC 2.7.4.6), encoded by PJDR2_RS12265 and PJDR2_RS06380 and PJDR2_RS26360.
- ATP + NH3 + UTP <=> ADP + Phosphate + CTP + 2 H+ in the cytosol. UTP:ammonia ligase(ADP-forming) (EC 6.3.4.2), encoded by PJDR2_RS00735.
- PRPP + Orotate => PPi + H+ + Orotidylic acid in the cytosol. Orotidine-5'-phosphate:diphosphate phospho-alpha-D-ribosyl-transferase (EC 2.4.2.10), encoded by PJDR2_RS12515 and PJDR2_RS19445.
- H+ + Orotidylic acid => CO2 + UMP in the cytosol. orotidine-5'-phosphate carboxy-lyase (UMP-forming) (EC 4.1.1.23), encoded by PJDR2_RS19450.
- H2O + S-Dihydroorotate <=> H+ + N-Carbamoyl-L-aspartate in the cytosol. (S)-Dihydroorotate amidohydrolase (EC 3.5.2.3), encoded by PJDR2_RS19465.
- H2O + 2',3'-Cyclic CMP => H+ + 3'-CMP in the cytosol. 2',3'-Cyclic CMP 3'-nucleotidohydrolase (EC 3.1.4.16), encoded by PJDR2_RS29875 and PJDR2_RS14190.
- H2O + CMP => Phosphate + Cytidine in the cytosol. Cytidine-5'-monophosphate phosphohydrolase (EC 3.1.3.5, 3.1.3.91), encoded by PJDR2_RS02340.
- GTP + Cytidine <=> GDP + CMP + H+ in the cytosol. GTP:cytidine 5'-phosphotransferase (EC 2.7.1.-, 2.7.1.48), encoded by PJDR2_RS09705.
- ATP + Cytidine <=> ADP + CMP + H+ in the cytosol. ATP:cytidine 5'-phosphotransferase (EC 2.7.1.-, 2.7.1.213, 2.7.1.48), encoded by PJDR2_RS09705.
- UTP + Cytidine <=> UDP + CMP + H+ in the cytosol. UTP:cytidine 5'-phosphotransferase (EC 2.7.1.48), encoded by PJDR2_RS09705.
- H2O + 2',3'-Cyclic UMP => H+ + 3'-UMP in the cytosol. 2',3'-Cyclic UMP 3'-nucleotidohydrolase (EC 3.1.4.16), encoded by PJDR2_RS29875 and PJDR2_RS14190.
- H2O + H+ + 5-Methylcytosine => NH3 + Thymine in the cytosol. 5-Methylcytosine aminohydrolase (EC 3.5.4.1), encoded by PJDR2_RS30825 and PJDR2_RS16430 and PJDR2_RS16435 and PJDR2_RS18255 and PJDR2_RS30840 and PJDR2_RS18230.
- NADP + Dihydrothymine <=> NADPH + H+ + Thymine in the cytosol. 5,6-Dihydrothymine:NADP+ oxidoreductase (EC 1.3.1.2), encoded by PJDR2_RS23600.
- H2O + UppppU => UTP + H+ + UMP in the cytosol. P1,P4-bis(5'-uridyl)-tetraphosphate uridylohydrolase (EC 3.6.1.17), encoded by PJDR2_RS19845.
- H2O + ATP + L-Glutamine + UTP => ADP + Phosphate + L-Glutamate + CTP + 2 H+ in the cytosol. UTP:L-glutamine amido-ligase (ADP-forming) (EC 6.3.4.2), encoded by PJDR2_RS00735.
- ATP + UDP <=> ADP + UTP in the cytosol. ATP:UDP phosphotransferase (EC 2.7.4.6), encoded by PJDR2_RS12265 and PJDR2_RS26360 and PJDR2_RS06380.
- H2O + 2 ATP + L-Glutamine + H2CO3 => 2 ADP + Phosphate + L-Glutamate + 2 H+ + Carbamoylphosphate in the cytosol. hydrogen-carbonate:L-glutamine amido-ligase (ADP-forming, carbamate-phosphorylating) (EC 6.3.5.5), encoded by PJDR2_RS19460 and PJDR2_RS19455.
- L-Aspartate + Carbamoylphosphate => Phosphate + H+ + N-Carbamoyl-L-aspartate in the cytosol. Carbamoyl-phosphate:L-aspartate carbamoyltransferase (EC 2.1.3.2), encoded by PJDR2_RS19470.
- H2O + Hydrouracil => H+ + 3-Ureidopropanoate in the cytosol. 5,6-Dihydrouracil amidohydrolase (EC 3.5.2.2), encoded by PJDR2_RS23595.
- H2O + Dihydrothymine => H+ + 3-Ureidoisobutyrate in the cytosol. 5,6-Dihydrothymine amidohydrolase (EC 3.5.2.2), encoded by PJDR2_RS23595.
- H2O + dCMP => Phosphate + Deoxycytidine in the cytosol. 2'-Deoxycytidine 5'-monophosphate phosphohydrolase (EC 3.1.3.-, 3.1.3.5), encoded by PJDR2_RS02340.
- ATP + Deoxycytidine <=> ADP + H+ + dCMP in the cytosol. ATP:deoxycitidine 5'-phosphotransferase (EC 2.7.1.145, 2.7.1.74), encoded by PJDR2_RS06680.
- H2O + H+ + dCMP => NH3 + dUMP in the cytosol. dCMP aminohydrolase (EC 3.5.4.12), encoded by PJDR2_RS11185.
- H2O + H+ + Deoxycytidine => NH3 + Deoxyuridine in the cytosol. Deoxycytidine aminohydrolase (EC 3.5.4.14, 3.5.4.5), encoded by PJDR2_RS11390.

Subsystem: Pyrimidine metabolism